Glycine, serine, alanine, and threonine metabolism in Homo sapiens
Subsystem of DrugDeletion (sysbiolux/ISB705MetabolicNetworkModeling), a genome-scale metabolic model of Homo sapiens. It holds 20 reactions and 17 genes.

reaction | equation | compartment | EC | gene rule | PMID
Betaine-Homocysteine S-Methyltransferase | L-Homocysteine + Glycine Betaine => N,N-Dimethylglycine + L-Methionine | cytosol | 2.1.1.5 | BHMT2 or BHMT | 9281325
Choline Dehydrogenase (FAD Acceptor), Mitochondrial | FAD + Choline => FADH2 + Betaine Aldehyde | mitochondrion | 1.1.99.1 | CHDH | 15321791
Glycine-Cleavage System (Lipoamide) Irreversible, Mitochondrial | 5,6,7,8-Tetrahydrofolate + S-Aminomethyldihydrolipoamide => Ammonium + 5,10-Methylenetetrahydrofolate + Dihydrolipoamide | mitochondrion | 2.1.2.10 | AMT and DLD and GLDC and GCSH | 15355973
Glycine Hydroxymethyltransferase, Reversible, Mitochondrial | 5,6,7,8-Tetrahydrofolate + L-Serine <=> H2O + Glycine + 5,10-Methylenetetrahydrofolate | mitochondrion | 2.1.2.1 | SHMT2 or SHMT1 | 8505317, 8611185, 9038835
Glycine-Cleavage Complex (Lipoylprotein), Mitochondrial | H+ + Glycine + Lipoylprotein <=> CO2 + S-Aminomethyldihydrolipoylprotein | mitochondrion | 2.1.2.10 | AMT and DLD and GLDC and GCSH | 15355973
Glycine-Cleavage Complex (Lipoylprotein) Irreversible, Mitochondrial | 5,6,7,8-Tetrahydrofolate + S-Aminomethyldihydrolipoylprotein => Ammonium + 5,10-Methylenetetrahydrofolate + Dihydrolipolprotein | mitochondrion | 2.1.2.10 | AMT and DLD and GLDC and GCSH | 15355973
Glycine N-Acyltransferase | 3-Methylbut-2-Enoyl Coenzyme A + Glycine <=> H+ + CoA + 3-Methylcrotonoylglycine | mitochondrion | 2.3.1.13 | GLYAT | 11406611, 657530
Glycine N-Acyltransferase | Isovaleryl Coenzyme A + Glycine <=> H+ + CoA + Isovalerylglycine | mitochondrion | 2.3.1.13 | GLYAT | 3707752
Glycine N-Acyltransferase | 2-Methylbutanoyl Coenzyme A + Glycine <=> H+ + CoA + 2-Methylbutyrylglycine | mitochondrion | 2.3.1.13 | GLYAT | 3707752
Glycine N-Acyltransferase | Isobutyryl Coenzyme A + Glycine <=> H+ + CoA + Isobutyrylglycine | mitochondrion | 2.3.1.13 | GLYAT | 3707752
Acetylation of Glycine | Acetyl Coenzyme A + Glycine => H+ + CoA + Acetyl-Glycine | mitochondrion | - | - | 24816252
Phosphoglycerate Dehydrogenase | NAD+ + 3-Phospho-D-Glycerate => H+ + NADH + 3-Phosphonatooxypyruvate | cytosol | 1.1.1.95 | PHGDH | 10713460
Phosphoserine Transaminase | L-Glutamate + 3-Phosphonatooxypyruvate => 2-Oxoglutarate + O-Phospho-L-Serine | cytosol | 2.6.1.52 | PSAT1 or PSAT1 | 12633500
Phosphoserine Phosphatase (L-Serine) | H2O + O-Phospho-L-Serine => Orthophosphate + L-Serine | cytosol | 3.1.3.3 | PSPHP1 or PSPH | 9188776, 9573387
Glycine Hydroxymethyltransferase, Reversible | L-Serine + 5,6,7,8-Tetrahydrofolate <=> H2O + Glycine + 5,10-Methylenetetrahydrofolate | cytosol | 2.1.2.1 | SHMT1 or SHMT1 | 8505317, 8611185, 9038835
Glycine N-Methyltransferase | S-Adenosyl-L-Methionine + Glycine => H+ + S-Adenosyl-L-Homocysteine + Sarcosine | cytosol | 2.1.1.20 | GNMT | 10843803, 11810299
Sarcosine Oxidase, Peroxisomal | Oxygen + H2O + Sarcosine => Hydrogen Peroxide + Glycine + Formaldehyde | peroxisome | 1.5.3.1 | PIPOX | 10642506
Glycine Oxidase, Perixosomal | Oxygen + H2O + Glycine => Hydrogen Peroxide + Glyoxylate + Ammonium | peroxisome | 1.4.3.19, 1.4.3.3 | - | 9038835
Threonine Synthase | H2O + O-Phosphonato-L-Homoserine => Orthophosphate + L-Threonine | cytosol | 4.2.3.1 | THNSL1 | -
2-Oxobutanoate Dehydrogenase, Cytosolic | NAD+ + 2-Oxobutanoate + CoA => NADH + CO2 + Propanoyl Coenzyme A | cytosol | 1.2.7.2 | - | -